iMS837_ALA_glucose (SBGlab/GEM-Synechococcus-elongatus-PCC-7942-iMS837): Murein Biosynthesis
Organism: Synechococcus elongatus PCC 7942 = FACHB-805
8 reactions and 6 genes.
The model file names no subsystems; reactions are grouped by the subsystem or pathway that their identifiers have in BiGG, VMH, KEGG or MetaCyc, so a group may be only a fragment of its pathway.

1. Murein polymerizing transglycosylase (MPTG)
   2 Undecaprenyl-diphospho-N-acetylmuramoyl-(N-acetylglucosamine)-L-ala-D-glu-meso-2,6-diaminopimeloyl-D-ala-D-ala [cytosol] -> 2 H+ [cytosol] + 2 di-trans,poly-cis-Undecaprenyl diphosphate [cytosol] + Two linked disacharide pentapeptide murein units (uncrosslinked, middle of chain) [periplasm]
   Genes: Synpcc7942_2041 and Synpcc7942_2000

2. Murein polymerizing transglycosylase 2 (three linked units) (MPTG2)
   Undecaprenyl-diphospho-N-acetylmuramoyl-(N-acetylglucosamine)-L-ala-D-glu-meso-2,6-diaminopimeloyl-D-ala-D-ala [cytosol] + Two linked disacharide pentapeptide murein units (uncrosslinked, middle of chain) [periplasm] -> H+ [cytosol] + di-trans,poly-cis-Undecaprenyl diphosphate [cytosol] + Three linked disacharide pentapeptide murein units (uncrosslinked, middle of chain) [periplasm]
   Genes: Synpcc7942_2041 and Synpcc7942_2000

3. Murein crosslinking transpeptidase 1A:(A2pm->D-ala) (periplasm) (MCTP2App)
   Three linked disacharide pentapeptide murein units (uncrosslinked, middle of chain) -> 2 D-Alanine + Three disacharide linked murein units (pentapeptide crosslinked tetrapeptide (A2pm->D-ala) tetrapeptide corsslinked tetrapeptide (A2pm->D-ala)) (middle of chain)  (periplasm)
   Genes: Synpcc7942_0482 or Synpcc7942_0580

4. Murein D,D-carboxypeptidase (murein5px4px4p) (periplasm) (MDDCP2pp), EC 3.4.16.4
   H2O + Three disacharide linked murein units (pentapeptide crosslinked tetrapeptide (A2pm->D-ala) tetrapeptide corsslinked tetrapeptide (A2pm->D-ala)) (middle of chain) -> D-Alanine + Three disacharide linked murein units (tetrapeptide crosslinked tetrapeptide (A2pm->D-ala) & tetrapeptide corsslinked tetrapeptide (A2pm->D-ala)) (middle of chain)  (periplasm)
   Genes: Synpcc7942_1672 or Synpcc7942_1934

5. Murein crosslinking transpeptidase 1A:(A2pm->D-ala) (periplasm) (MCTP1App)
   Two linked disacharide pentapeptide murein units (uncrosslinked, middle of chain) -> D-Alanine + Two disacharide linked murein units, pentapeptide crosslinked tetrapeptide (A2pm->D-ala) (middle of chain)  (periplasm)
   Genes: Synpcc7942_0482 or Synpcc7942_0580

6. Murein D,D-carboxypeptidase (murein5px4p) (periplasm) (MDDCP1pp), EC 3.4.16.4
   H2O + Two disacharide linked murein units, pentapeptide crosslinked tetrapeptide (A2pm->D-ala) (middle of chain) -> D-Alanine + Two disacharide linked murein units, tetrapeptide corsslinked tetrapeptide (A2pm->D-ala) (middle of chain)  (periplasm)
   Genes: Synpcc7942_1672 or Synpcc7942_1934

7. Murein D,D-carboxypeptidase (murein5p5p) (periplasm) (MDDCP3pp), EC 3.4.16.4
   H2O + Two linked disacharide pentapeptide murein units (uncrosslinked, middle of chain) -> D-Alanine + Two linked disacharide pentapeptide and tetrapeptide murein units (uncrosslinked, middle of chain)  (periplasm)
   Genes: Synpcc7942_1672 or Synpcc7942_1934

8. Murein D,D-carboxypeptidase (murein5p4p) (periplasm) (MDDCP4pp), EC 3.4.16.4
   H2O + Two linked disacharide pentapeptide and tetrapeptide murein units (uncrosslinked, middle of chain) -> D-Alanine + Two linked disacharide tetrapeptide murein units (uncrosslinked, middle of chain)  (periplasm)
   Genes: Synpcc7942_1672 or Synpcc7942_1934

Genes: Synpcc7942_2041, Synpcc7942_2000, Synpcc7942_0482, Synpcc7942_0580, Synpcc7942_1672, Synpcc7942_1934